Rhodopseudomonas_palustris_CGA009 (jacksoncomes/CGA009_PHA_Modeling): Fructose and mannose metabolism
Organism: Rhodopseudomonas palustris CGA009
7 reactions and 7 genes.

reaction | equation | compartment | EC | gene rule | PMID
D-fructose transport via PEP:Pyr PTS | D-Fructose [periplasm] + Phosphoenolpyruvate [cytosol] -> D-Fructose1-phosphate [cytosol] + Pyruvate [cytosol] | several | 2.7.1.69 | RPA0355 | -
D-Fructose 1-phosphate D-glyceraldehyde-3-phosphate-lyase | D-Fructose1-phosphate <-> Glyceronephosphate + D-Glyceraldehyde | cytosol | 4.1.2.13 | (RPA0940) or (RPA4642) | -
ATPD-fructose-1-phosphate 6-phosphotransferase | ATP + D-Fructose1-phosphate -> ADP + D-Fructose1,6-bisphosphate + H | cytosol | 2.7.1.56 | RPA0379 | -
D-Mannose transport via PEP:Pyr PTS | D-Mannose [periplasm] + Phosphoenolpyruvate [cytosol] -> D-Mannose6-phosphate [cytosol] + Pyruvate [cytosol] | several | 2.7.1.69 | RPA0355 | -
D-Mannose 6-phosphate 1,6-phosphomutase | D-Mannose6-phosphate <-> D-Mannose1-phosphate | cytosol | 5.4.2.8 | RPA3321 | -
GTPalpha-D-mannose-1-phosphate guanylyltransferase | GTP + H + D-Mannose1-phosphate <-> GDP-mannose + Diphosphate | cytosol | 2.7.7.13 | (RPA3322) or (RPA3919) | -
D-mannose-6-phosphate aldose-ketose-isomerase | D-Mannose6-phosphate <-> D-Fructose6-phosphate | cytosol | 5.3.1.8 | RPA3322 | -

Genes: RPA3321, RPA0940, RPA4642, RPA0355, RPA3322, RPA0379, RPA3919